# Cardiolipin Biosynthesis CL(i-12:0/a-17:0/i-20:0/i-19:0)[rac] (SMP0546884)

Organism: Bos taurus
Category: Metabolite Pathway / Metabolic
Propagated by homology from SMP0367770

## Description
Cardiolipin (CL) is an important component of the inner mitochondrial membrane where it constitutes about 20% of the total lipid composition. It is essential for the optimal function of numerous enzymes that are involved in mitochondrial energy metabolism (Wikipedia). Cardiolipin biosynthesis occurs mainly in the mitochondria, but there also exists an alternative synthesis route for CDP-diacylglycerol that takes place in the endoplasmic reticulum. This second route may supplement this pathway. All membrane-localized enzymes are coloured dark green in the image. First, dihydroxyacetone phosphate (or glycerone phosphate) from glycolysis is used by the cytosolic enzyme glycerol-3-phosphate dehydrogenase [NAD(+)] to synthesize sn-glycerol 3-phosphate. Second, the mitochondrial outer membrane enzyme glycerol-3-phosphate acyltransferase esterifies an acyl-group to the sn-1 position of sn-glycerol 3-phosphate to form 1-acyl-sn-glycerol 3-phosphate (lysophosphatidic acid or LPA). Third, the enzyme 1-acyl-sn-glycerol-3-phosphate acyltransferase converts LPA into phosphatidic acid (PA or 1,2-diacyl-sn-glycerol 3-phosphate) by esterifying an acyl-group to the sn-2 position of the glycerol backbone. PA is then transferred to the inner mitochondrial membrane to continue cardiolipin synthesis. Fourth, magnesium-dependent phosphatidate cytidylyltransferase catalyzes the conversion of PA into CDP-diacylglycerol. Fifth, CDP-diacylglycerol--glycerol-3-phosphate 3-phosphatidyltransferase synthesizes phosphatidylglycerophosphate (PGP). Sixth, phosphatidylglycerophosphatase and protein-tyrosine phosphatase dephosphorylates PGP to form phosphatidylglycerol (PG). Last, cardiolipin synthase catalyzes the synthesis of cardiolipin by transferring a phosphatidyl group from a second CDP-diacylglycerol to PG. It requires a divalent metal cation cofactor.

## Proteins
Glycerol-3-phosphate dehydrogenase [NAD(+)], cytoplasmic (GPD1, Q5EA88); Glycerol-3-phosphate dehydrogenase [NAD(+)], cytoplasmic (GPD1, Q2HJE6); Phosphatidate cytidylyltransferase 2 (CDS2, A0JNC1); CDP-diacylglycerol--glycerol-3-phosphate 3-phosphatidyltransferase, mitochondrial (PGS1, Q2KJ28); Glycerol-3-phosphate acyltransferase; 1-Acyl-sn-glycerol-3-phosphate acyltransferase epsilon; Phosphatidylglycerophosphatase and protein-tyrosine phosphatase 1; Cardiolipin synthase

## Genes in the diagram
GPAM, AGPAT4, PTPMT1, CRLS1

## Metabolites
Anteisoheptadecanoyl-CoA; CDP-DG(i-12:0/a-17:0); CDP-DG(i-20:0/i-19:0); Coenzyme A; Cytidine monophosphate; Cytidine triphosphate; Dihydroxyacetone phosphate; Glycerol 3-phosphate; Hydrogen Ion; Isododecanoyl-CoA; LysoPA(i-12:0/0:0); NAD; NADH; PA(i-12:0/a-17:0); PG(16:0/16:0); PGP(i-12:0/a-17:0); Phosphate; Pyrophosphate; Water

## Reactions among these elements
1. Dihydroxyacetone phosphate + NADH => Glycerol 3-phosphate + NAD; catalysed by Glycerol-3-phosphate dehydrogenase [NAD(+)], cytoplasmic (GPD1)
2. Isododecanoyl-CoA + Glycerol 3-phosphate => Coenzyme A + LysoPA(i-12:0/0:0); catalysed by Glycerol-3-phosphate acyltransferase
3. LysoPA(i-12:0/0:0) + Anteisoheptadecanoyl-CoA => PA(i-12:0/a-17:0) + Coenzyme A; catalysed by 1-Acyl-sn-glycerol-3-phosphate acyltransferase epsilon
4. Cytidine triphosphate + PA(i-12:0/a-17:0) => Pyrophosphate + CDP-DG(i-12:0/a-17:0); catalysed by Phosphatidate cytidylyltransferase 2
5. CDP-DG(i-12:0/a-17:0) + Glycerol 3-phosphate => PGP(i-12:0/a-17:0) + Cytidine monophosphate; catalysed by CDP-diacylglycerol--glycerol-3-phosphate 3-phosphatidyltransferase, mitochondrial

## References
PMID 16305752, PMID 16276094, PMID 19393038